One subsystem of AGORA2 Escherichia coli 2871950, a genome-scale metabolic model of Escherichia coli 2871950, version 2.01: 581 reactions and 115 genes.

1. Demand for ATP, Cytosolic
   ATP + Water → ADP + proton + hydrogenphosphate  (cytosol)

2. DNA replication
   → DNA replication  (cytosol)
   Genes: unknown gene and EC2871950_RS05815 and (EC2871950_RS17640 or WP_000783700.1 or WP_000918827.1) and EC2871950_RS22365 and unknown gene and (WP_001706659.1 or EC2871950_RS21165) and (EC2871950_RS26295 or WP_000290820.1 or EC2871950_RS23040 or EC2871950_RS25305) and (EC2871950_RS12580 or WP_001394518.1) and unknown genes and (WP_001355506.1 or EC2871950_RS07200) and EC2871950_RS21770 and EC2871950_RS17395 and unknown genes and EC2871950_RS21175 and EC2871950_RS02435 and EC2871950_RS03110 and EC2871950_RS21180 and unknown gene and EC2871950_RS13790 and EC2871950_RS17450 and EC2871950_RS00870

3. Protein biosynthesis
   → Protein biosynthesis  (cytosol)
   Genes: EC2871950_RS18835 and EC2871950_RS14795 and EC2871950_RS18150 and EC2871950_RS18885 and (EC2871950_RS18820 or EC2871950_RS01650) and EC2871950_RS18895 and EC2871950_RS18875 and (WP_000004473.1 or WP_001300269.1 or EC2871950_RS18760 or EC2871950_RS28900) and EC2871950_RS18810 and EC2871950_RS18920 and EC2871950_RS05765 and EC2871950_RS00050 and EC2871950_RS16700 and EC2871950_RS14300 and EC2871950_RS18910 and EC2871950_RS18840 and EC2871950_RS18890 and EC2871950_RS10285 and EC2871950_RS20590 and EC2871950_RS00795 and EC2871950_RS15170 and EC2871950_RS00035 and unknown gene and EC2871950_RS23805 and EC2871950_RS19030 and EC2871950_RS20595 and EC2871950_RS23795 and unknown gene and EC2871950_RS18925 and EC2871950_RS04885 and EC2871950_RS18795 and EC2871950_RS14810 and (EC2871950_RS16220 or EC2871950_RS23440) and unknown gene and EC2871950_RS18830 and EC2871950_RS18815 and EC2871950_RS22640 and EC2871950_RS18845 and EC2871950_RS08930 and EC2871950_RS18465 and unknown gene and EC2871950_RS13705 and EC2871950_RS24125 and EC2871950_RS19035 and EC2871950_RS19250 and EC2871950_RS03120 and EC2871950_RS22635 and EC2871950_RS09390 and EC2871950_RS18880 and EC2871950_RS20150 and (EC2871950_RS01655 or EC2871950_RS22370) and EC2871950_RS09405 and EC2871950_RS11950 and EC2871950_RS21185 and EC2871950_RS00890 and EC2871950_RS18915 and EC2871950_RS18255 and EC2871950_RS18930 and EC2871950_RS18860 and EC2871950_RS18900 and EC2871950_RS09395 and EC2871950_RS18905 and EC2871950_RS20145 and EC2871950_RS18460 and EC2871950_RS18865 and EC2871950_RS23810 and EC2871950_RS18805 and EC2871950_RS18250 and EC2871950_RS22645 and unknown gene and EC2871950_RS09380 and EC2871950_RS18870 and EC2871950_RS09375 and EC2871950_RS18850 and EC2871950_RS02675 and EC2871950_RS18855 and EC2871950_RS17635

4. RNA transcription
   → RNA transcription  (cytosol)
   Genes: EC2871950_RS17590 and EC2871950_RS18800 and unknown genes and EC2871950_RS22655 and EC2871950_RS14575 and (WP_000239730.1 or EC2871950_RS21190) and EC2871950_RS14800 and EC2871950_RS13350 and EC2871950_RS22650 and (WP_001031057.1 or EC2871950_RS18170) and unknown gene and (WP_000437375.1 or EC2871950_RS17645)

Boundary reactions, cytosol, leaves the system: 4-Hydroxy-benzyl alcohol; 5-deoxyribose; 5-Methylthio-D-ribose; S-Adenosyl-4-methylthio-2-oxobutanoate; glycolaldehyde; Hydroquinone; Sodium; Biotin; 5-Deoxyadenosine; glycine betaine; KDO(2)-lipid IV(A) with laurate; [ThiS protein].

Boundary reactions, cytosol, both ways: 4,5-dihydroxy-2,3-pentanedione; Produced biomass; Peptidoglycan polymer (n-1 subunits); 5,6-Dimethylbenzimidazole; Sulfur; Thiocarboxy-[ThiS protein].

Boundary reactions, extracellular space, both ways: 1,5-Diaminopentane; 1-hydroxy S-ibuprofen; 1-hydroxy S-ibuprofen-glucuronide; 1-OH-midazolam-glucuronide; 1-OH-midazolam; 2-Dehydro-3-deoxy-D-gluconate; 2-Demethylmenaquinone 8; 2-hydroxy-atorvastatin-acid / ortho-hydroxy-atorvastatin acid; 2-hydroxy-atorvastatin-acyl-glucuronide; 2-hydroxy-atorvastatin-lactone / ortho-hydroxy-atorvastatin lactone; 2-hydroxy-atorvastatin-lactone-glucuronide; 2-hydroxy-S-ibuprofen; 2-hydroxy S-ibuprofen-glucuronide; 2-Hydroxyphenylacetate; 2-Oxobutanoate; 2-Hydroxycarbamazepine; 2-Hydroxy Carbamazepine Glucuronide; 2-Hydroxymetronidazole; 2-Hydroxymetronidazole Glucuronide; L-dopa; 3-hydroxy S-ibuprofen; 3-hydroxy S-ibuprofen-glucuronide; 3-methoxy-acetaminophen; 3-Hydroxycarbamazepine; 3-Hydroxy Carbamazepine Glucuronide; 3-Hydroxydesloratadine; 3-Hydroxydesloratadine Glucuronide; 3-Hydroxy N-Desethylamiodarone (3-Hydroxy_MDEA) (M8); 3-Hydroxy N-Desethylamiodarone Glucuronide (3-Hydroxy_MDEA_Glc) (M15); 3-Hydroxymorphinan; 3-Hydroxymorphinan O-Glucuronide; 4-Aminobutanoate; 4-Aminobenzoate; 4-Dehydroxytempol; 4-Dehydroxytempol 1-O-Glucuronide; 4-OH-midazolam-glucuronide; 4-Hydroxydiclofenac; 4-Hydroxydiclofenac Glucuronide; 4-Hydroxybenzyl Ketoprofen; 4-Hydroxybenzyl Ketoprofen Glucuronide; 4-Hydroxy Levamisole (M1); 4-Hydroxy Levamisole Glucuronide; 4-Hydroxymethamphetamine; 4-Hydroxymethamphetamine Glucuronide; 4-Hydroxypropanolol; 4-Hydroxypropranolol Glucuronide; 4-Hydroxytriazolam; 4-Hydroxy Triazolam Glucuronide; 4-Hydroxyvoriconazole; 4-Hydroxyvoriconazole Glucuronide; 4-OH-midazolam; 5-Aminosalicylic Acid (Mesalamine); 5-Fluorouracil; 5-Methyltetrahydrofolate; 5-Hydroxy-Sulfapyridine; 5-Hydroxy-Sulfapyridine-O-Glucuronide; 5-hydroxy-fluvastatin; 5-hydroxy-fluvastatin-glucuronide; 6-beta-OH-gliclazide; 6-beta-OH-gliclazide-glucuronide; 6-hydroxy-fluvastatin; 6-hydroxy-fluvastatin-glucuronide; 7-Aminoclonazepam; 7-beta-OH-gliclazide; 7-beta-OH-gliclazide-glucuronide; 7-Dehydrochenodeoxycholate; 3alpha,12alpha-Dihydroxy-7-oxo-5beta-cholanate; 7-hydroxy-Efavirenz; 7-hydroxy-Efavirenz Glucuronide; 8,14-Dihydroxyefavirenz; 8,14-Dihydroxyefavirenz Glucuronide; 8-hydroxy-Efavirenz; 8-hydroxy-Efavirenz Glucuronide; chenodeoxycholate; L-cysteate(1-); N-Hydroxylated Phenacetin; N-Hydroxylated Phenacetin Glucuronide; R-6-Hydroxywarfarin; R-6-Hydroxywarfarin Glucuronate; R-7-Hydroxywarfarin; R-7-Hydroxy Warfarin Glucuronate; R-8-Hydroxywarfarin; R-8-Hydroxywarfarin Glucuronate; S-4-Hydroxywarfarin; S-4-Hydroxywarfarin Glucuronate; S-6-Hydroxywarfarin; S-6-Hydroxywarfarin Glucuronate; Acetate; N-Acetyl-5-Aminosalicylic Acid; Acetyl 4-Aminobenzoylglycine; Acetyl 4-Aminobenzoylglycine Glucuronide; Acetoacetate; Acetaldehyde; N-acetyl-D-glucosamine; N-Acetylisoniazid; acetaminophen/ paracetamol; Acetaminophen Glucuronide; Acetaminophen glucuronide; Adenosine; Adenosylcobalamin; 2-Oxoglutarate; D-alanine; L-alanine; L-alanyl-L-aspartate; L-alanyl-L-glutamine; L-alanyl-L-glutamate; L-alanylglycine; L-alanyl-L-histidine; L-alanyl-L-leucine; L-alanyl-L-threonine; 4-Hydroxyalprazolam; 4-Hydroxyalprazolam Glucuronide; Alpha-Hydroxyalprazolam; Alpha-Hydroxyalprazolam Glucuronide; Desmethylalfentanil (AM14); Desmethylalfentanil Glucuronide (AM14 Glucuronide); AM1c (cyclosporine); AM1c-glucuronide (cyclosporine); N-(4-Hydroxyphenyl)Propanamide (AM5); N-(4-Hydroxyphenyl)Propanamide Glucuronide (AM5 Glucuronide); Desmethylnoralfentanil (AM6); Desmethylnoralfentanil Glucuronide (AM6 Glucuronide); Amiodarone; Carboxylamiodarone (M12); Carboxylamiodarone Glucuronide (M19); Amiodarone Glucuronide (M16); 4-Aminobenzoylglycine; 4-Aminobenzoylglycine Glucuronide; Oxidation Product Of M3 M6; Amantadine M6 Glucuronide; 7-Amino Nitrozepam; L-arabinose; Arbutin; L-arginine; L-asparagine; arsenite; arsenate; L-aspartate; atorvastatin-acid; atorvastatin-acyl-glucuronide / G2; atorvastatin-ether-glucuronide -G1; atorvastatin-lactone; atorvastatin-lactone-ether-glucuronide / G3; (Bis-(P-Hydroxyphenyl)-Pyridyl-2-Methane; Bis-(P-Hydroxy-Phenyl)-Pyridyl-2-Methane Glucuronide; BILR 355; BILR M10; BILR M12; BILR M14; BILR M15.

Boundary reactions, extracellular space, both ways: BILR M16; BILR M7; Bosentan; Bosentan Glucuronide; Biotin; Butyrate; butanesulfonate; benzoate; Benzoic Acid Glucuronide; Benzamide; calcium(2+); S-carboxy ibuprofen; S-carboxy ibuprofen glucuronide; Cob(I)alamin; Cob(II)alamin; Carbamazepine; Carbamazepine Glucuronide; Cadmium; CD6168; CD6168 Glucuronide; L-cysteinylglycine; Chloramphenicol; Chloramphenicol 3-Glucuronide; Cholate; Citrate; Chloride; Celecoxib; Carboxycelecoxib; Carboxycelecoxib Glucuronide; Celecoxib Glucuronide; Clopidogrel Carboxylic Acid; Clopidogrel Acyl-Beta-D-Glucuronide; Carbon dioxide; Co2+; L-Carnitine; cerivastatin-M1; cerivastatin-M23; cytosine; crotonobetaine; Cu2+; cerivastatin-M1-glucuronide; cerivastatin-M23-glucuronide; Cyanate; Cytidine; Clonazepam; Deaminated Amiodarone (M5); Deaminated Amiodarone Glucuronide (M14); 2-deoxyadenosine; Diclofenac; Diclofenac Acyl Glucuronide; deoxycholic acid; Deoxycytidine; Di-N-Desethylamiodarone (DDEA); Di-N-Desethylamiodarone Glucuronide Conjugate (DDEA_Glc); Desmethylastemizole; Desmethylastemozole Glucuronide; Gemcitabine; 2,2-Difluorodeoxyuridine; glycochenodeoxycholate; Deoxyguanosine; 5,6-Dihydro-5-fluorouracil; 2,3-dihydroxicinnamic acid; 3-(2,3-Dihydroxyphenyl)propanoate; Digoxin; Digoxin 16-Glucuronide; Deoxyinosine; Deleobuvir; Deleobuvir Glucuronide; Dimethylamine; Dimethyl sulfide; Dimethyl sulfoxide; 5-O-Desmethyl Donepezil; 6-O-Desmethyldonepezil; Donepezil Metabolite M11; Donepezil Metabolite M12; Donepezil Metabolite M13; Donepezil Metabolite M14; Donepezil Metabolite M9; Etravarine Dihydroxylated (M4, M5, M6); Etravarine Dihydroxylated Glucuronide; Dihydroxyvoriconazole; Dihydroxyvoriconazole Glucuronide; Dopamine; 2-deoxy-D-ribose; Deoxyuridine; Dextrorphan; Dextrorphan O-Glucuronide; Efavirenz; Efavirenz Glucuronide; Eltrombopag; Eltrombopag Glucuronide (M2); Eltrombopag M3 (Glucuronide Conjugate); Eltrombopag M4 (Glucuronide Conjugate); Estradiol c; 17beta-estradiol 3-glucosiduronic acid; Estriol c; 16-Glucuronide-estriol; Estrone cytosol; estrone 3-glucosiduronic acid; Ethanolamine; ethanesulfonate; Ethanol; Ezetimibe; Ezetimibe Glucuronide; formaldehyde; 5-Fluorocytosine; Fe2+; Fe3+; Ferrichrome; Folate; Formate; D-Fructose; D-Fructuronate; L-Fucose 1-phosphate; Fumarate; fluvastatin; fluvstatin-glucuronide; des-isopropyl-dihydro-fluvastatin-tetranor; des-isopropyl-dihydro-fluvastatin-tetranor-glucuronide; D-Glucose 6-phosphate; D-Galactose; D-Galactarate; D-Galactonate; galactitol; D-Galacturonate; D-Glucosamine; gamma-butyrobetaine; glycocholate; glucuronide-conjugate of 3-methoxy-acetaminophen; D-glucose; D-gluconate; D-glucarate(2-); D-glucuronate; L-glutamine; Galantamine; Galantamine Glucuronide; L-glutamate; Glycine; Glycyl-L-asparagine; Glycyl-L-aspartate; glycine betaine; Glycerol; Glycerol 3-phosphate; glycolate; Gly-Cys; Glycyl-L-glutamine; Glycyl-L-glutamate; Glycylleucine; Glycyl-L-methionine; Glycylphenylalanine.

Boundary reactions, extracellular space, both ways: Glycylproline; Glycyl-L-tyrosine; Gemfibrozil; Gemfibrozil 1-O-Beta-Glucuronide; Gemfibrozil M1 (4-Ring Hydroxylated Metabolite); Gemfibrozil M2 (Benzyl Alcohol Metabolite); Gemfibrozil M3 (Benzoic Acid Metabolite); M3 Glucuronide; M2 Glucuronide; M1 Glucuronide; Guanosine; glucuronide-thiomethyl-acetaminophen conjugate; proton; Hydrogen; Water; Hexadecanoate (n-C16:0); hexanesulfonate; Hg2+; L-histidine; Hesperetin; Hesperetin 3,7-Diglucuronide; Hesperetin 3-O-Glucuronide (Aglycone Of Hesperidin); Hesperetin 3-O-Sulfate; Hesperetin 3-O-Glucuronide 7-Sulfate; Hesperetin 7-O-Glucuronide (Aglycone Of Hesperidin); Hesperetin 7-O-Sulfate; Hesperetin 7-O-Glucuronide 3-Sulfate; Hypoxanthine; ibuprofen-S; ibuprofen acyl glucuronide; L-Idonate; L-isoleucine; Indomethacin; Indomethacin Glucuronide; indole-3-acetate; Indole; Inosine; Indinavir; Indanyl Glucuronide M1; Isethionic acid; Isoniazid; Isosorbide 5-Mononitrate; Isosorbide 5-Mononitrate 2-Beta-D-Glucuronide; potassium; Ketoprofen (2-(3-Benzoylphenyl)Propionic Acid); Ketoprofen Glucuronide; D-lactate; L-lactate; Lactulose; Lactose; L-leucine; Losartan-E3174/ losartan-M6; Losartan; Losartan-N1-glucuronide; Losartan-M4 (glucuronide derivative); Losartan-N2-glucuronide / Losartan-M7; L-lysine; L-malate; Maltose; Maltohexaose; maltotriose; D-Mannose; D-Mannose 6-phosphate; mannotriose (beta-1,4); Midazolam; Midazolam Glucuronide; Midazolam-Glucuronide; Melibiose; methanol; D-Methionine; L-methionine; L-methionyl-L-alanine; L-methionine-R-sulfoxide; L-Methionine Sulfoxide; magnesium; Misonidazole; Misonidazole Glucuronide; Mn2+; D-Mannitol; 3-(n-Morpholino)Propanesulfonic Acid; Menaquinone 7; Menaquinone 8; Morphine; Morphine 3-Glucuronide; Morphine 6-Glucuronide; methanesulfonate; Metronidazole; Metronidazole Beta-D-Glucuronide; Sodium; Nicotinate; Nicotinamide; Nitrosochloramphenicol; Ammonium; NMN; Nitrite; Nitrate; Nisoldipine (M5); Nisoldipine (M5) Glucuronide; Norverapamil; Norverapamil Glucuronide; Nitrazepam, Benzalin, Neozepam; O2; octadecanoate (n-C18:0); O-Desmethylepigalantamine; O-Desmethylepigalantamine Glucuronide; O-Desmethylgalantamine; O-Desmethylgalantamine Glucuronide; Etravarine Monohydroxylated (M1, M2, M3); Etravarine Monohydroxylated Glucuronide (M7); P-Hydroxyphenobarbital; Phenobarbital O-Glucuronide; Ornithine; oxalate(2-); phenylacetate; Lead; p-Cresol; L-phenylalanine; Protoheme; p-hydroxyphenylpropionic acid; 3-(3-Hydroxyphenyl)Propionate Glucuronide; Phenacetin Glucuronide; hydrogenphosphate; Pimelate; (R)-Pantothenate; Propionate; Diphosphate; Phenylpropanoate; L-proline; Probenecid; Probenecid Acyl Beta-D-Glucuronide; Prontosil; Prontosil Glucuronide; Propranolol; Propranolol Glucuronide; Paroxetine Mi; Paroxetine Mii; Paroxetine Mii Glucuronide; Paroxetine Mi Glucuronide; Putrescine; pitavastatin; pitavastatin-glucuronide; pravastatin; pravastatin glucuronide; Pyridoxamine; Pyridoxal; Pyridoxine; R406; Lactam N-Glucuronide Of R406; R529; Glucuronide R529.

Boundary reactions, extracellular space, both ways: R788 (Fostamatinib); Regorafenib; regorafenib-N-ß-glucuronide; Repaglinide; Repaglinide Acyl-Beta-D-Glucuronide; D-ribose; Riboflavin; L-Rhamnose; SKF 104557 (N-Despropyl Ropinirole); SKF 104557 Carbamyl Glucuronide; SKF 96990; SKF 96990 Glucuronide; Hydroxy Ropinirole; SKF 89124 Glucuronide; rosuvastatin; rosuvastatin-glucuronide; Salicin; Sb-611855 (Intermediate Of M3); Sb_Y (Intermediate Of M4); D-glucitol; SCH 488128; SCH 57871; SCH 57871 Glucuronide; selenate; selenite; D-serine; L-serine; Nw 1689 (N-Dealkylated Safinamide); Nw 1689 Acyl Glucuronide; Sulfathiazole; Sulfathiazole Glucuronide; Siroheme; simvastatin-acyl-glucuronide; 2-Sulfamoylacetylphenol; 2-Sulfamoylacetylphenol Glucuronide; simvastatin dihydroxy acid form; SN-38; SN38 glucuronide; sulfate; Spermidine; Sulfinpyrazone; Sulfinpyrazone Glucuronide; Sulfinpyrazone Sulfone; Sulfinpyrazone Sulfone Glucuronide; Sitagliptin; Sitagliptin M3 (Ether Glucuronide Conjugate Of A Hydroxylated Derivative); Sitagliptin M4 (N-Carbomyl Glucuronide Conjugate); Stachyose; Succinate; Sucrose; sulfoacetate; D-Tagaturonate; N-(2-Methyl-3-Chlorophenyl)-Anthranilic Acid; Taurine; taurocholate; taurochenodeoxycholate; Taurodeoxycholic acid; Troglitazone; Troglitazone Glucuronide; 5,6,7,8-Tetrahydrofolate; Thiamin; L-threonine; thiomethyl-sulphoxide-conjugate-acetaminophen; Thymidine; Tolfenamic Acid; Tolfenamic Acid 1A; Tolfenamic Acid 1B; Tolfenamic Acid 1X; Tolfenamic Acid 2; Tolfenamic Acid 2A; Tolfenamic Acid 3; Tolfenamic Acid 4; N-(2-Hydroxymethyl-3-Chlorophenyl)-Anthranilic Acid; N-(2-Hydroxymethyl-3-Chloro-4-Hydroxyphenyl)-Anthranilic Acid; N-(2-Formyl-3-Chlorophenyl) Anthranilic Acid; N-(2-Methyl-3- Chloro-4-Hydroxyphenyl)-Anthranilic Acid; Tolfenamic Acid M4A; N-(2-Methyl-3-Chloro-5-Hydroxyphenyl)-Anthranilic Acid; Tolfenamic Acid M5A; Tolfenamic Acid M5B; N-(2-Carboxy-3-Chlorophenyl)-Anthranilic Acid; N-(2-Methyl-3-Chloro-4-Metoxyphenyl)-Anthranilic Acid; Telmisartan; Telmisartan Glucuronide; trimethylamine; thiomethyl-conjugate-acetaminophen; Trimethylamine N-oxide; Tolcapone; Tolcapone N-Acetyl Amino Metabolite; Tolcapone N-Acetyl Amino Glucuronide; Tolcapone Amine Derivative; Tolcapone Amine Glucuronide; Tolcapone 3-Beta-D-Glucuronide; Tempol 1-O-Glucuronide And 4-O-Glucoside; Tempol 4-O-Glucoside; Tempol 4-O-Glucuronide; Tempol Hydroxylamine; Trehalose; L-tryptophan; thiomethyl-sulphoxide-acetaminophen-glucuronide; thiosulfate(2-); tetradecanoate (n-C14:0); L-tyrosine; uracil; Uridine; L-valine; Xanthine; aldehydo-D-xylose; Zinc.

Subsystem: Exchange/demand reaction